AGORA2 Streptococcus mutans TCI 228: Nucleotide interconversion
Organism: Streptococcus mutans TCI 228
49 reactions and 47 genes.

reaction | equation | compartment | EC | gene rule | PMID
ADK1: Adenylate Kinase | AMP + ATP ⇌ 2 ADP | cytosol | 2.7.4.3 | KAG_RS0108690 or WP_019318502.1 | -
ADNCYC: Adenylate Cyclase | ATP → 3,5-cyclic AMP(1-) + Diphosphate | cytosol | 4.6.1.1 | (I6L88_RS04170 or KAG_RS0104590) or (I6L88_RS04170 or KAG_RS0104590) | -
ADPRDP: ADPribose Diphosphatase | ADPribose + Water → AMP + 2 proton + alpha-D-Ribose 5-phosphate | cytosol | 3.6.1.13 | WP_019318886.1 or KAG_RS0106175 or KAG_RS0107150 | -
ADSS: Adenylosuccinate Synthase | L-aspartate + GTP + IMP → N6-(1,2-Dicarboxyethyl)-AMP + GDP + 2 proton + hydrogenphosphate | cytosol | 6.3.4.4 | KAG_RS0101100 or WP_002262728.1 | -
BPNT: 3, 5-Bisphosphate Nucleotidase | Water + adenosine 3,5-bismonophosphate(4-) → AMP + hydrogenphosphate | cytosol | 3.1.3.7, 3.1.3.97 | - | -
CYTDK1: ATPcytidine 5-Phosphotransferase | ATP + Cytidine → ADP + CMP + proton | cytosol | 2.7.1.213, 2.7.1.48 | KAG_RS0106055 or WP_002264340.1 | -
CYTDK2: cytidine kinase (GTP) | Cytidine + GTP → CMP + GDP + proton | cytosol | 2.7.1.213, 2.7.1.48 | KAG_RS0106055 or WP_002264340.1 | -
CYTDK3: ITPcytidine 5-phosphotransferase | Cytidine + ITP(3-) → CMP + proton + IDP(3-) | cytosol | 2.7.4.14 | KAG_RS0103040 or cmk | -
CYTK1: Cytidylate Kinase (CMP) | ATP + CMP ⇌ ADP + CDP | cytosol | 2.7.4.14, 2.7.4.25 | cmk or KAG_RS0103040 | -
RNDR3: Ribonucleoside-Diphosphate Reductase (CDP) | CDP + Reduced thioredoxin → dCDP + Water + Oxidized thioredoxin | cytosol | 1.17.4.1 | KAG_RS0102935 and KAG_RS0102940 and KAG_RS0107745 | -
CYTK2: Cytidylate Kinase (dCMP) | ATP + dCMP ⇌ ADP + dCDP | cytosol | 2.7.4.13, 2.7.4.14, 2.7.4.25 | cmk or KAG_RS0103040 | -
DGK1: Deoxyguanylate Kinase (dGMP:ATP) | ATP + dGMP ⇌ ADP + dGDP | cytosol | 2.7.4.12, 2.7.4.13, 2.7.4.8 | (KAG_RS0102050 or WP_002266356.1) or (WP_002266356.1 or KAG_RS0102050) | -
DURIK1: Deoxyuridine Kinase (ATP:Deoxyuridine) | ATP + Deoxyuridine → ADP + dUMP + proton | cytosol | 2.7.1.145, 2.7.1.21 | KAG_RS0104770 or I6L88_RS03990 | -
TMDS: Thymidylate Synthase | dUMP + 5,10-Methylenetetrahydrofolate → 7,8-Dihydrofolate + dTMP | cytosol | 2.1.1.45 | KAG_RS0104125 or WP_002281115.1 | -
DTMPK: DTMP Kinase | ATP + dTMP → ADP + dTDP | cytosol | 2.7.4.12, 2.7.4.13, 2.7.4.9 | KAG_RS0107295 or tmk | -
NDPK4: Nucleoside-Diphosphate Kinase (ATP:dTDP) | ATP + dTDP ⇌ ADP + dTTP | cytosol | 2.7.4.6 | - | -
URIDK3: ATP:dUMP Phosphotransferase | ATP + dUMP ⇌ ADP + dUDP | cytosol | 3.2.1.18 | (WP_002266356.1 or KAG_RS0102050) or tmk | -
DURIPP: Deoxyuridine Phosphorylase | Deoxyuridine + hydrogenphosphate ⇌ 2-Deoxy-D-ribose 1-phosphate + uracil | cytosol | 2.4.2.1, 2.4.2.2, 2.4.2.3, 2.4.2.4 | (KAG_RS0105395 or KAG_RS0105385) or (WP_002273915.1 or KAG_RS0104945) or (deoD or WP_019318856.1) | -
GK1: Guanylate Kinase (GMP:ATP) | ATP + GMP ⇌ ADP + GDP | cytosol | 2.7.4.8 | (WP_002266356.1 or KAG_RS0102050) or (KAG_RS0102050 or WP_002266356.1) | -
IMPD: IMP Dehydrogenase | Water + IMP + Nicotinamide adenine dinucleotide → proton + Nicotinamide adenine dinucleotide - reduced + Xanthosine 5-phosphate | cytosol | 1.1.1.205 | KAG_RS0109395 or WP_019319002.1 | -
NTD10: 5-Nucleotidase (XMP) | Water + Xanthosine 5-phosphate → hydrogenphosphate + xanthosine | cytosol | 3.1.3.5 | WP_019318861.1 or KAG_RS0105305 or WP_032507463.1 | -
PUNP7: Purine-Nucleoside Phosphorylase (Xanthosine) | hydrogenphosphate + xanthosine ⇌ alpha-D-Ribose 1-phosphate + Xanthine | cytosol | 2.4.2.-, 2.4.2.1 | (KAG_RS0105395 or KAG_RS0105385) or (WP_019318856.1 or deoD) | -
PUNP1: Purine-Nucleoside Phosphorylase (Adenosine) | Adenosine + hydrogenphosphate ⇌ Adenine + alpha-D-Ribose 1-phosphate | cytosol | 2.4.2.1 | (KAG_RS0105395 or KAG_RS0105385) or (deoD or WP_019318856.1) | -
r1384: Guanosine Aminohydrolase | Guanosine + Water + proton ⇌ Ammonium + xanthosine | cytosol | 3.5.4.15 | KAG_RS0105535 or WP_019318864.1 | -
INSH: Inosine hydrolase | Water + Inosine → Hypoxanthine + D-ribose | cytosol | 3.2.2.8 | WP_002271295.1 | -
NDPK1: Nucleoside-Diphosphate Kinase (ATP:GDP) | ATP + GDP ⇌ ADP + GTP | cytosol | 2.7.4.6 | - | -
NDPK2: Nucleoside-Diphosphate Kinase (ATP:UDP) | ATP + UDP ⇌ ADP + UTP | cytosol | 2.7.4.6 | - | -
CTPS1: CTP Synthase (NH3) | ATP + Ammonium + UTP → ADP + CTP + 2 proton + hydrogenphosphate | cytosol | 6.3.4.2 | KAG_RS0100415 or (WP_002271220.1 or KAG_RS0101390) | -
RNTR3: ribonucleoside-triphosphate reductase (CTP) | CTP + Reduced thioredoxin → dCTP + Water + Oxidized thioredoxin | cytosol | 1.17.4.2 | KAG_RS0109020 | -
CYTDK4: UTPcytidine 5-phosphotransferase | Cytidine + UTP → CMP + proton + UDP | cytosol | 2.7.1.48 | KAG_RS0106055 or WP_002264340.1 | -
RNTR4: ribonucleoside-triphosphate reductase (UTP) | Reduced thioredoxin + UTP → dUTP + Water + Oxidized thioredoxin | cytosol | 1.17.4.2 | KAG_RS0109020 | -
NPPH: ATP:nucleoside-phosphate phosphotransferase | ATP + Nucleoside phosphate ⇌ ADP + Nucleoside diphosphate | cytosol | - | KAG_RS0102050 or WP_002266356.1 | -
NTD6: 5-Nucleotidase (dAMP) | dAMP(2-) + Water → 2-deoxyadenosine + hydrogenphosphate | cytosol | 3.1.3.5, 3.1.3.89 | WP_019318861.1 or WP_032507463.1 or KAG_RS0105305 | -
DADA: Deoxyadenosine Deaminase | 2-deoxyadenosine + Water + proton → Deoxyinosine + Ammonium | cytosol | 3.5.4.4 | KAG_RS0105685 or WP_002265611.1 | -
NTD7: 5-Nucleotidase (AMP) | AMP + Water → Adenosine + hydrogenphosphate | cytosol | 3.1.3.5 | WP_032507463.1 or KAG_RS0105305 or WP_019318861.1 | -
ADNK1: Adenosine Kinase | Adenosine + ATP → ADP + AMP + proton | cytosol | 2.7.1.20, 2.7.1.74 | KAG_RS0107050 or WP_019315432.1 | -
NTD8: 5-Nucleotidase (dGMP) | dGMP + Water → Deoxyguanosine + hydrogenphosphate | cytosol | 3.1.3.5, 3.1.3.89 | WP_019318861.1 or KAG_RS0105305 or WP_032507463.1 | -
NTD9: 5-Nucleotidase (GMP) | GMP + Water → Guanosine + hydrogenphosphate | cytosol | 3.1.3.5 | WP_019318861.1 or WP_032507463.1 or KAG_RS0105305 | -
RNDR1: Ribonucleoside-Diphosphate Reductase (ADP) | ADP + Reduced thioredoxin → dADP + Water + Oxidized thioredoxin | cytosol | 1.17.4.1 | KAG_RS0107745 and KAG_RS0102940 and KAG_RS0102935 | -
GK2: guanylate kinase (GMPdATP) | dATP + GMP ⇌ dADP + GDP | cytosol | 2.7.4.8 | WP_002266356.1 or KAG_RS0102050 | -
r0345: ATP:AMP Phosphotransferase Ec:2.7.4.11 | ATP + dAMP(2-) ⇌ ADP + dADP | cytosol | 2.7.4.11 | KAG_RS0108690 or WP_019318502.1 | -
RNDR2: Ribonucleoside-Diphosphate Reductase (GDP) | GDP + Reduced thioredoxin → dGDP + Water + Oxidized thioredoxin | cytosol | 1.17.4.1 | KAG_RS0107745 and KAG_RS0102940 and KAG_RS0102935 | -
RNDR4: Ribonucleoside-Diphosphate Reductase (UDP) | Reduced thioredoxin + UDP → dUDP + Water + Oxidized thioredoxin | cytosol | 1.17.4.1 | KAG_RS0102940 and KAG_RS0107745 and KAG_RS0102935 | -
RNTR1: ribonucleoside-triphosphate reductase (ATP) | ATP + Reduced thioredoxin → dATP + Water + Oxidized thioredoxin | cytosol | 1.17.4.2 | KAG_RS0109020 | -
RNTR2: ribonucleoside-triphosphate reductase (GTP) | GTP + Reduced thioredoxin → dGTP + Water + Oxidized thioredoxin | cytosol | 1.17.4.2 | KAG_RS0109020 | -
NTPTP1: Nucleoside triphosphate tripolyhydrolase | dGTP + Water → Deoxyguanosine + triphosphate(5-) | cytosol | 3.1.5.1 | KAG_RS0103140 | -
ADK2: adenylate kinase (Inorganic triphosphate) | AMP + triphosphate(5-) ⇌ ADP + Diphosphate | cytosol | 2.7.4.3 | WP_019318502.1 or KAG_RS0108690 | -
TMDK1: Thymidine Kinase (ATP:Thymidine) | ATP + Thymidine → ADP + dTMP + proton | cytosol | 2.7.1.145, 2.7.1.21 | I6L88_RS03990 or KAG_RS0104770 | -
UMPK: UMP Kinase | ATP + UMP ⇌ ADP + UDP | cytosol | 2.7.4.14, 2.7.4.22, 2.7.4.4 | (KAG_RS0108690 or WP_019318502.1) or (KAG_RS0102050 or WP_002266356.1) | -

Genes: KAG_RS0108690, WP_019318502.1, I6L88_RS04170, KAG_RS0104590, KAG_RS0107050, WP_019315432.1, WP_019318886.1, KAG_RS0106175, KAG_RS0107150, KAG_RS0101100, WP_002262728.1, KAG_RS0100415, WP_002271220.1, KAG_RS0101390, KAG_RS0106055, WP_002264340.1, KAG_RS0103040, cmk, KAG_RS0105685, WP_002265611.1, KAG_RS0102050, WP_002266356.1, KAG_RS0107295, tmk, KAG_RS0104770, I6L88_RS03990, KAG_RS0105395, KAG_RS0105385, WP_002273915.1, KAG_RS0104945, deoD, WP_019318856.1, KAG_RS0109395, WP_019319002.1, WP_002271295.1, WP_019318861.1, KAG_RS0105305, WP_032507463.1, KAG_RS0103140, KAG_RS0107745, KAG_RS0102940, KAG_RS0102935, KAG_RS0109020, KAG_RS0104125, WP_002281115.1, KAG_RS0105535, WP_019318864.1